Methanothermobacter_A_sp_ (MetabioinfomicsLab/Sanguineti_2025_code): genome-scale metabolic model of an organism or community that the file does not name
File Methanothermobacter_A_sp_.xml in the GitHub repository MetabioinfomicsLab/Sanguineti_2025_code.
gapseq version: 1.2 642da466; Sequence DB md5sum: bf8ba98 (2023-12-04, Bacteria)

The model has 988 reactions, 888 metabolites and 163 genes. Metabolites by compartment: cytosol 762, extracellular space 124, periplasm 2.

Subsystems (reactions, genes):
- Reactions with no subsystem: 508, 22
- map01100: 298, 119
- map01110: 148, 71
- map01130: 126, 54
- Exchange and demand reactions: 115, 0
- map01120: 113, 50
- map01230: 91, 44
- seed.pwy403: 61, 18
- map01200: 54, 34
- map01210: 41, 17
- map00620: 40, 18
- sphingosine and sphingosine-1-phosphate metabolism: 37, 2
- fatty acid alpha-oxidation II: 37, 2
- ceramide degradation by alpha-oxidation: 37, 2
- phytol degradation: 37, 2
- ceramide and sphingolipid recycling and degradation (yeast): 37, 2
- map00071: 37, 2
- seed.pwy289: 36, 2
- seed.pwy337: 33, 30
- map00330: 33, 9
- oleate beta-oxidation: 33, 1
- suberin monomers biosynthesis: 33, 1
- cutin biosynthesis: 33, 1
- long-chain fatty acid activation: 33, 1
- oleate biosynthesis I (plants): 33, 1
- capsaicin biosynthesis: 33, 1
- wax esters biosynthesis II: 33, 1
- palmitate biosynthesis II (type II fatty acid synthase): 33, 1
- stearate biosynthesis I (animals and fungi): 33, 1
- stearate biosynthesis II (bacteria and plants): 33, 1
- gamma-linolenate biosynthesis II (animals): 33, 1
- linoleate biosynthesis II (animals): 33, 1
- sporopollenin precursors biosynthesis: 33, 1
- phosphatidylcholine acyl editing: 33, 1
- long chain fatty acid ester synthesis (engineered): 33, 1
- alkane biosynthesis II: 33, 1
- icosapentaenoate biosynthesis II (6-desaturase, mammals): 33, 1
- icosapentaenoate biosynthesis III (8-desaturase, mammals): 33, 1
- map00061: 33, 1
- map01212: 33, 1
- seed.pwy210: 33, 1
- seed.pwy261: 33, 1
- seed.pwy446: 33, 1
- seed.pwy447: 33, 1
- seed.pwy505: 33, 1
- seed.pwy506: 33, 1
- seed.pwy301: 31, 12
- map00010: 29, 12
- map00400: 29, 15
- seed.pwy375: 26, 5
- map00290: 25, 9
- map00770: 25, 6
- seed.pwy31: 25, 9
- map00360: 25, 9
- map00190: 23, 13
- map00230: 23, 16
- map00240: 23, 21
- map00270: 23, 12
- map00720: 23, 13
- map00250: 23, 14
- map00650: 22, 8
- map00680: 22, 17
- seed.pwy120: 22, 13
- map00220: 21, 13
- map00260: 21, 11
- map00020: 20, 12
- map00640: 19, 8
- seed.pwy56: 17, 8
- map00280: 17, 9
- map00630: 16, 9
- seed.pwy338: 16, 8
- map00660: 15, 6
- map00860: 15, 9
- seed.pwy397: 15, 10
- map00710: 15, 9
- map00520: 15, 5
- map00350: 15, 7
- seed.pwy22: 15, 7
- seed.pwy81: 14, 7
- map00380: 14, 4
- seed.pwy71: 14, 6
- map00300: 14, 8
- seed.pwy433: 14, 7
- map00340: 13, 6
- map00627: 13, 4
- seed.pwy82: 13, 8
- map00030: 13, 6
- NADH to cytochrome bd oxidase electron transfer I: 13, 2
- NADH to cytochrome bo oxidase electron transfer I: 13, 2
- succinate to cytochrome c oxidase via plastocyanin: 13, 2
- aerobic respiration I (cytochrome c): 13, 2
- aerobic respiration III (alternative oxidase pathway): 13, 2
- NAD(P)/NADPH interconversion: 13, 2
- Fe(II) oxidation: 13, 2
- seed.pwy258: 13, 2
- seed.pwy286: 13, 2
- seed.pwy607: 13, 2
- seed.pwy68: 12, 6
- seed.pwy28: 12, 4
- seed.pwy53: 12, 5
- seed.pwy40: 11, 7
- map00130: 11, 6
- map00960: 11, 6
- seed.pwy348: 10, 4
- map00401: 10, 4
- map00950: 10, 4
- map00521: 10, 3
- seed.pwy69: 9, 8
- seed.pwy73: 9, 6
- seed.pwy14: 9, 5
- seed.pwy15: 9, 5
- map00500: 9, 1
- map00643: 9, 2
- seed.pwy409: 9, 2
- seed.pwy434: 9, 2
- seed.pwy25: 9, 4
- seed.pwy93: 8, 3
- seed.pwy319: 8, 5
- seed.pwy320: 8, 5
- seed.pwy371: 8, 5
- seed.pwy74: 8, 5
- seed.pwy80: 8, 5
- C4 photosynthetic carbon assimilation cycle, NAD-ME type: 8, 3
- C4 photosynthetic carbon assimilation cycle, PEPCK type: 8, 3
- map00310: 8, 4
- L-arginine degradation X (arginine monooxygenase pathway): 8, 1
- acrylonitrile degradation I: 8, 1
- seed.pwy513: 8, 1
- seed.pwy32: 8, 5
- map00970: 8, 8
- seed.pwy121: 7, 2
- seed.pwy583: 7, 2
- seed.pwy420: 7, 3
- seed.pwy413: 7, 13
- map01220: 7, 2
- map00053: 7, 4
- map00410: 7, 1
- map00760: 7, 1
- sulfolactate degradation III: 7, 2
- (R)-cysteate degradation: 7, 2
- coenzyme M biosynthesis II: 7, 2
- seed.pwy410: 7, 2
- seed.pwy158: 7, 2
- map00052: 7, 3
- seed.pwy404: 7, 2
- seed.pwy407: 7, 2
- seed.pwy30: 7, 4
- seed.pwy27: 7, 4
- seed.pwy388: 7, 4
- seed.pwy38: 7, 4
- seed.pwy11: 7, 3
- seed.pwy36: 7, 5
- seed.pwy43: 7, 4
- seed.pwy37: 7, 6
- seed.pwy290: 7, 1
- seed.pwy550: 7, 6
- seed.pwy398: 6, 11
- seed.pwy394: 6, 3
- seed.pwy72: 6, 2
- seed.pwy76: 6, 2
- seed.pwy457: 6, 2
- seed.pwy35: 6, 3
- seed.pwy128: 6, 2
- seed.pwy555: 6, 2
- seed.pwy369: 6, 6
- seed.pwy88: 6, 2
- seed.pwy405: 6, 3
- seed.pwy26: 6, 3
- seed.pwy318: 6, 3
- seed.pwy118: 6, 6
- seed.pwy609: 6, 1
- seed.pwy50: 5, 4
- seed.pwy157: 5, 11
- seed.pwy233: 5, 2
- seed.pwy523: 5, 8
- Entner-Doudoroff pathway III (semi-phosphorylative): 5, 2
- seed.pwy79: 5, 4
- seed.pwy46: 5, 4
- seed.pwy438: 5, 2
- seed.pwy532: 5, 2
- seed.pwy300: 5, 4
- seed.pwy494: 5, 4
- seed.pwy20: 5, 2
- map00670: 5, 2
- seed.pwy12: 5, 2
- map00051: 5, 4
- seed.pwy431: 5, 2
- seed.pwy51: 5, 3
- seed.pwy432: 5, 3
- seed.pwy503: 5, 2
- seed.pwy526: 5, 0
- seed.pwy123: 4, 3
- seed.pwy174: 4, 3
- seed.pwy370: 4, 3
- butanol and isobutanol biosynthesis (engineered): 4, 3
- poly(ribitol phosphate) wall teichoic acid biosynthesis I (B. subtilis): 4, 10
- poly(ribitol phosphate) wall teichoic acid biosynthesis II (S. aureus): 4, 10
- poly(glycerol phosphate) wall teichoic acid biosynthesis: 4, 10
- map00920: 4, 11
- seed.pwy172: 4, 10
- seed.pwy179: 4, 10
- seed.pwy49: 4, 2
- seed.pwy339: 4, 2
- map00622: 4, 1
- L-isoleucine biosynthesis V: 4, 3
- putrescine degradation III: 4, 1
- fatty acid alpha-oxidation I (plants): 4, 1
- alkane oxidation: 4, 1
- histamine degradation: 4, 1
- L-tryptophan degradation X (mammalian, via tryptamine): 4, 1
- serotonin degradation: 4, 1
- noradrenaline and adrenaline degradation: 4, 1
- dopamine degradation: 4, 1
- aromatic biogenic amine degradation (bacteria): 4, 1
- map00561: 4, 1
- map00625: 4, 1
- map00903: 4, 1
- map00981: 4, 1
- seed.pwy47: 4, 1
- seed.pwy372: 4, 1
- map00740: 4, 0
- seed.pwy418: 4, 2
- seed.pwy48: 4, 4
- seed.pwy614: 4, 3
- seed.pwy298: 4, 3
- seed.pwy13: 4, 2
- seed.pwy217: 4, 2
- seed.pwy336: 4, 3
- seed.pwy66: 4, 3
- seed.pwy77: 4, 2
- seed.pwy528: 4, 3
- seed.pwy34: 4, 3
- map00900: 4, 1
- seed.pwy17: 4, 1
- map00750: 4, 2
- seed.pwy105: 4, 2
- seed.pwy316: 4, 2
- map00562: 4, 1
- seed.pwy134: 4, 1
- ATP biosynthesis: 3, 10
- map00195: 3, 10
- seed.pwy45: 3, 10
- seed.pwy181: 3, 12
- seed.pwy590: 3, 10
- seed.pwy621: 3, 11
- seed.pwy637: 3, 10
- L-glutamine biosynthesis III: 3, 2
- seed.pwy610: 3, 1
- map00362: 3, 2
- seed.pwy98: 3, 2
- seed.pwy493: 3, 2
- lupulone and humulone biosynthesis: 3, 2
- colupulone and cohumulone biosynthesis: 3, 2
- adlupulone and adhumulone biosynthesis: 3, 2
- map00910: 3, 1
- seed.pwy41: 3, 1
- seed.pwy146: 3, 1
- seed.pwy147: 3, 1
- seed.pwy386: 3, 1
- seed.pwy514: 3, 1
- seed.pwy144: 3, 4
- seed.pwy265: 3, 4
- map00040: 3, 3
- seed.pwy303: 3, 1
- seed.pwy305: 3, 1
- seed.pwy442: 3, 1
- seed.pwy443: 3, 1
- seed.pwy151: 3, 1
- seed.pwy155: 3, 1
- seed.pwy160: 3, 1
- seed.pwy646: 3, 1
- L-tryptophan degradation V (side chain pathway): 3, 1
- map00980: 3, 1
- map00982: 3, 1
- L-arabinose degradation IV: 3, 2
- seed.pwy19: 3, 1
- seed.pwy125: 3, 1
- seed.pwy139: 3, 1
- seed.pwy129: 3, 1
- seed.pwy392: 3, 1
- map00460: 3, 2
- seed.pwy294: 3, 2
- seed.pwy295: 3, 2
- seed.pwy7: 3, 1
- seed.pwy277: 3, 1
- seed.pwy354: 3, 1
- seed.pwy362: 3, 1
- seed.pwy24: 3, 1
- L-leucine biosynthesis: 3, 1
- 3-methylbutanol biosynthesis (engineered): 3, 1
- aliphatic glucosinolate biosynthesis, side chain elongation cycle: 3, 1
- seed.pwy107: 3, 2
- map00780: 3, 1
- seed.pwy235: 3, 1
- map00966: 3, 2
- seed.pwy9: 3, 2
- seed.pwy212: 3, 1
- seed.pwy33: 3, 3
- L-arginine biosynthesis IV (archaebacteria): 3, 3
- seed.pwy59: 3, 2
- seed.pwy117: 3, 2
- seed.pwy400: 3, 1
- seed.pwy517: 3, 1
- methyl-coenzyme M oxidation to CO2: 3, 4
- map00633: 3, 1
- seed.pwy78: 3, 1
- seed.pwy477: 3, 2
- seed.pwy543: 3, 3
- seed.pwy512: 2, 4
- seed.pwy581: 2, 4
- arsenic detoxification (yeast): 2, 15
- arsenate detoxification III (mycothiol): 2, 15
- arsenate detoxification II: 2, 15
- molybdenum cofactor biosynthesis: 2, 11
- seed.pwy391: 2, 10
- seed.pwy464: 2, 10
- seed.pwy542: 2, 10
- seed.pwy594: 2, 11
- seed.pwy595: 2, 11
- seed.pwy663: 2, 11
- PI-ABC-TRANS: 2, 10
- seed.pwy365: 2, 1
- seed.pwy660: 2, 1
- L-methionine degradation I (to L-homocysteine): 2, 1
- S-adenosyl-L-methionine cycle II: 2, 1
- methylglyoxal degradation VII: 2, 1
- seed.pwy112: 2, 1
- seed.pwy113: 2, 1
- map00621: 2, 1
- seed.pwy29: 2, 1
- seed.pwy94: 2, 1
- seed.pwy96: 2, 1
- seed.pwy97: 2, 1
- seed.pwy135: 2, 1
- seed.pwy498: 2, 1
- seed.pwy611: 2, 1
- acetate and ATP formation from acetyl-CoA II: 2, 1
- seed.pwy110: 2, 2
- seed.pwy116: 2, 2
- seed.pwy356: 2, 2
- seed.pwy427: 2, 2
- seed.pwy75: 2, 2
- seed.pwy162: 2, 2
- seed.pwy355: 2, 1
- seed.pwy2: 2, 4
- seed.pwy23: 2, 2
- seed.pwy145: 2, 1
- TCA cycle II (plants and fungi): 2, 1
- TCA cycle III (animals): 2, 1
- seed.pwy412: 2, 1
- 1,2-dichloroethane degradation: 2, 1
- L-carnitine degradation III: 2, 1
- mitochondrial NADPH production (yeast): 2, 1
- map00930: 2, 1
- L-lysine degradation XI (mammalian): 2, 1
- photorespiration: 2, 1
- D-xylose degradation IV: 2, 1
- seed.pwy10: 2, 1
- seed.pwy293: 2, 1
- seed.pwy430: 2, 1
- seed.pwy617: 2, 1
- map00405: 2, 1
- seed.pwy645: 2, 1
- seed.pwy70: 2, 1
- seed.pwy106: 2, 1
- seed.pwy344: 2, 1
- seed.pwy349: 2, 1
- seed.pwy223: 2, 1
- seed.pwy529: 2, 1
- canavanine biosynthesis: 2, 2
- seed.pwy449: 2, 1
- seed.pwy451: 2, 1
- seed.pwy452: 2, 1
- seed.pwy456: 2, 1
- putrescine degradation IV: 2, 1
- spermine and spermidine degradation II: 2, 1
- procollagen hydroxylation and glycosylation: 2, 1
- 4-hydroxymandelate degradation: 2, 1
- 4-hydroxybenzoate biosynthesis I (eukaryotes): 2, 1
- 4-hydroxybenzoate biosynthesis IV (plants): 2, 1
- map00623: 2, 1
- seed.pwy199: 2, 1
- seed.pwy390: 2, 1
- L-carnitine biosynthesis: 2, 2
- seed.pwy188: 2, 2
- seed.pwy130: 2, 1
- L-arginine biosynthesis II (acetyl cycle): 2, 2
- map00261: 2, 2
- seed.pwy176: 2, 1
- seed.pwy192: 2, 1
- seed.pwy440: 2, 1
- seed.pwy648: 2, 1
- seed.pwy486: 2, 3
- beta-alanine biosynthesis I: 2, 1
- beta-alanine biosynthesis IV: 2, 1
- dimethylsulfoniopropanoate biosynthesis I (Wollastonia): 2, 1
- dimethylsulfoniopropanoate biosynthesis II (Spartina): 2, 1
- seed.pwy414: 2, 2
- map00332: 2, 1
- seed.pwy57: 2, 1
- methanogenesis from H2 and CO2: 2, 3
- reductive acetyl coenzyme A pathway II (autotrophic methanogens): 2, 3
- seed.pwy308: 2, 1
- seed.pwy317: 2, 1
- vitamin K-epoxide cycle: 2, 2
- MQL6-NADH-OXIDO: 2, 2
- L-isoleucine biosynthesis IV: 2, 2
- seed.pwy419: 2, 2
- 3-dehydroquinate biosynthesis II (archaea): 2, 2
- coenzyme B/coenzyme M regeneration I (methanophenazine-dependent): 2, 1
- seed.pwy455: 2, 0
- seed.pwy579: 2, 0
- seed.pwy511: 1, 1
- L-methionine degradation III: 1, 2
- oleandomycin activation/inactivation: 1, 10
- map00730: 1, 10
- seed.pwy85: 1, 10
- seed.pwy86: 1, 10
- EXC-STARCH-N27: 1, 10
- NA-F0F1ATPSYN: 1, 10
- seed.pwy136: 1, 1
- map00791: 1, 1
- seed.pwy21: 1, 1
- seed.pwy437: 1, 1
- seed.pwy467: 1, 1
- ethylene biosynthesis I (plants): 1, 1
- C4 photosynthetic carbon assimilation cycle, NADP-ME type: 1, 1
- seed.pwy395: 1, 1
- map00471: 1, 4
- seed.pwy18: 1, 4
- seed.pwy620: 1, 4
- seed.pwy363: 1, 1
- seed.pwy159: 1, 1
- seed.pwy166: 1, 1
- seed.pwy173: 1, 1
- seed.pwy271: 1, 0
- seed.pwy251: 1, 1
- seed.pwy165: 1, 1
- seed.pwy588: 1, 1
- seed.pwy602: 1, 1
- seed.pwy643: 1, 1
- L-serine biosynthesis II: 1, 1
- L-tyrosine degradation III: 1, 2
- L-histidine degradation V: 1, 2
- L-phenylalanine degradation III: 1, 2
- L-homophenylalanine biosynthesis: 1, 2
- Calvin-Benson-Bassham cycle: 1, 1
- seed.pwy633: 1, 1
- seed.pwy406: 1, 0
- 2-methyl-branched fatty acid beta-oxidation: 1, 1
- valproate beta-oxidation: 1, 1
- seed.pwy222: 1, 1
- seed.pwy302: 1, 1
- 2-deoxy-D-ribose degradation II: 1, 1
- seed.pwy444: 1, 1
- seed.pwy16: 1, 0
- cyanide detoxification II: 1, 1
- Entner-Doudoroff pathway II (non-phosphorylative): 1, 1
- Rapoport-Luebering glycolytic shunt: 1, 1
- map00790: 1, 1
- seed.pwy366: 1, 1
- methylglyoxal degradation VI: 1, 1
- seed.pwy115: 1, 1
- seed.pwy150: 1, 1
- seed.pwy169: 1, 1
- nitric oxide biosynthesis II (mammals): 1, 1
- urea cycle: 1, 1
- L-arginine biosynthesis III (via N-acetyl-L-citrulline): 1, 1
- seed.pwy149: 1, 1
- seed.pwy241: 1, 1
- map00523: 1, 1
- map00525: 1, 1
- seed.pwy161: 1, 1
- map00402: 1, 2
- L-lysine degradation III: 1, 1
- L-arabinose degradation III: 1, 1
- seed.pwy483: 1, 1
- creatinine degradation II: 1, 1
- seed.pwy104: 1, 1
- seed.pwy666: 1, 1
- seed.pwy310: 1, 1
- seed.pwy244: 1, 1
- seed.pwy491: 1, 1
- factor 420 biosynthesis II (mycobacteria): 1, 1
- PWY-8112: 1, 1
- 3PG-factor 420 biosynthesis: 1, 1
- seed.pwy119: 1, 1
- F420-3-BIOSYN-ARCHAEA: 1, 1
- seed.pwy340: 1, 1
- diphthamide biosynthesis I (archaea): 1, 1
- methyl-coenzyme M reduction to methane: 1, 2
- seed.pwy186: 1, 1
- mannosylglycerate biosynthesis I: 1, 1
- inosine-5'-phosphate biosynthesis III: 1, 1
- fluoroacetate and fluorothreonine biosynthesis: 1, 1
- L-tyrosine biosynthesis II: 1, 1
- L-phenylalanine biosynthesis II: 1, 1
- L-tyrosine biosynthesis III: 1, 1
- pyrimidine deoxyribonucleotides de novo biosynthesis IV: 1, 1
- Dummy subsystem: 1, 1
- 2-oxobutanoate degradation II: 1, 1
- L-valine degradation III (oxidative Stickland reaction): 1, 1
- PWY-8184: 1, 1
- L-leucine degradation V (oxidative Stickland reaction): 1, 1
- menaquinol-4 biosynthesis II: 1, 2
- seed.pwy544: 1, 1
- seed.pwy568: 1, 1
- seed.pwy580: 1, 1
- map00450: 1, 1
- seed.pwy415: 1, 1
- seed.pwy273: 1, 1
- seed.pwy445: 1, 1
- L-lysine biosynthesis VI: 1, 2
- L-ascorbate biosynthesis I (L-galactose pathway): 1, 1
- D-arginine degradation: 1, 1
- map00472: 1, 1
- seed.pwy267: 1, 1
- seed.pwy608: 1, 1
- L-isoleucine biosynthesis II: 1, 1
- seed.pwy100: 1, 1
- trans-4-hydroxy-L-proline degradation I: 1, 1
- tRNA splicing I: 1, 0
- D-myo-inositol (1,4,5)-trisphosphate degradation: 1, 1
- map04070: 1, 1
- seed.pwy225: 1, 2

Biomass reaction Bacterial Gram-positive biomass reaction: 0.00516549 TPP + 36.5026 H2O + 41.3099 ATP + 0.00516549 NAD + 0.131709 L-Methionine + 0.00516549 S-Adenosyl-L-methionine + 0.00516549 CoA + 0.302882 L-Glutamate + 0.302882 L-Glutamine + 0.00516549 NADP + 0.172125 L-Aspartate + 0.31049 L-Alanine + 0.475007 Glycine + 0.0652348 GTP + 0.375631 L-Lysine + 0.0401911 CTP + 0.0434226 UTP + 0.25153 L-Serine + 0.0632392 L-Tryptophan + 0.204458 L-Phenylalanine + 0.128856 L-Tyrosine + 0.0660921 L-Cysteine + 0.00516549 Tetrahydrofolate + 0.224428 L-Arginine + 0.403209 L-Leucine + 0.00516549 Putrescine + 0.0950965 L-Histidine + 0.357087 L-Valine + 0.186865 L-Proline + 0.21682 L-Threonine + 0.313819 L-Isoleucine + 0.0142772 TTP + 0.00729432 Mg + 0.02779 dCTP + 0.00729432 Mn2+ + 0.00729432 Zn2+ + 0.00729432 Sulfate + 0.00729432 Co2+ + 0.00729432 fe3 + 0.0142772 dATP + 0.02779 dGTP + 0.00729432 Ca2+ + 0.00729432 Cu2+ + 0.00729432 Fe2+ + 0.172125 L-Asparagine + 0.00516549 FAD + 0.00729432 K+ + 0.00189231 glycerol teichoic acid (n=45), linked, unsubstituted + 0.00189231 glycerol teichoic acid (n=45), linked, glucose substituted + 0.00189231 glycerol teichoic acid (n=45), linked, D-ala substituted + 0.00729432 Cl- + 0.00516549 GSH + 0.00516549 ACP + 0.00516549 10-Formyltetrahydrofolate + 0.00516549 Spermidine + 0.00516549 5-Methyltetrahydrofolate + 0.00516549 Pyridoxal phosphate + 0.00516549 Riboflavin + 0.00516549 Heme + 0.00516549 Calomide + 0.00516549 Siroheme + 0.00868944 Phosphatidylglycerol dioctadecanoyl + 0.00868944 Stearoylcardiolipin (B. subtilis) + 0.00868944 Diisoheptadecanoylphosphatidylglycerol + 0.00868944 Isoheptadecanoylcardiolipin (B. subtilis) + 0.00868944 Dianteisoheptadecanoylphosphatidylglycerol + 0.00868944 Anteisoheptadecanoylcardiolipin (B. subtilis) + 0.00868944 phosphatidylethanolamine dioctadecanoyl + 0.00868944 Dianteisoheptadecanoylphosphatidylethanolamine + 0.00868944 Diisoheptadecanoylphosphatidylethanolamine + 0.00189231 Bactoprenyl diphosphate + 0.00189231 tcam + 0.00189231 Peptidoglycan polymer (n subunits) + 0.00189231 Stearoyllipoteichoic acid (n=24), linked, unsubstituted + 0.00189231 Isoheptadecanoyllipoteichoic acid (n=24), linked, unsubstituted + 0.00189231 Anteisoheptadecanoyllipoteichoic acid (n=24), linked, unsubstituted + 0.00189231 Stearoyllipoteichoic acid (n=24), linked, glucose substituted + 0.00189231 Isoheptadecanoyllipoteichoic acid (n=24), linked, glucose substituted + 0.00189231 Anteisoheptadecanoyllipoteichoic acid (n=24), linked, glucose substituted + 0.00189231 Stearoyllipoteichoic acid (n=24), linked, N-acetyl-D-glucosamine + 0.00189231 Isoheptadecanoyllipoteichoic acid (n=24), linked, N-acetyl-D-glucosamine + 0.00189231 Anteisoheptadecanoyllipoteichoic acid (n=24), linked, N-acetyl-D-glucosamine + 0.00189231 Stearoyllipoteichoic acid (n=24), linked, D-alanine substituted + 0.00189231 Isoheptadecanoyllipoteichoic acid (n=24), linked, D-alanine substituted + 0.00189231 Anteisoheptadecanoyllipoteichoic acid (n=24), linked, D-alanine substituted => 41.257 H+ + 41.257 ADP + 41.2497 Phosphate + 0.285898 PPi + 0.00756924 Peptidoglycan polymer (n-1 subunits) + 0.00516549 apo-ACP + 0.00516549 Dimethylbenzimidazole + 0.00516549 Cobinamide + Biomass